Anaplerotic Reactions in an organism or community that the file does not name
Subsystem of SRR9205638.asm1 (Gibbons-Lab/2021_microbiome_course_data), a genome-scale metabolic model of an organism or community that the file does not name. It holds 5 reactions and 5 genes.
The model file names no subsystems; reactions are grouped by the subsystem or pathway that their identifiers have in BiGG, VMH, KEGG or MetaCyc, so a group may be only a fragment of its pathway.

- L-Malate + Nicotinamide adenine dinucleotide → CO2 + Nicotinamide adenine dinucleotide - reduced + Pyruvate in the cytosol. Malic enzyme (NAD) (EC 1.1.1.38, 1.1.1.39), encoded by k141_17_45.
- L-Malate + Nicotinamide adenine dinucleotide phosphate → CO2 + Nicotinamide adenine dinucleotide phosphate - reduced + Pyruvate in the cytosol. Malic enzyme (NADP) (EC 1.1.1.40), encoded by k141_17_45.
- H2O + Diphosphate → H+ + 2 Phosphate in the cytosol. Inorganic diphosphatase (EC 3.6.1.1), encoded by k141_19_300 or k141_49_39 or k141_53_63.
- H2O + Inorganic triphosphate → H+ + Phosphate + Diphosphate in the cytosol. Inorganic triphosphatase (EC 3.6.1.25), encoded by k141_19_300.
- ATP + Oxaloacetate → ADP + CO2 + Phosphoenolpyruvate in the cytosol. Phosphoenolpyruvate carboxykinase (EC 4.1.1.49), encoded by k141_61_8.